Terpenoid backbone biosynthesis in Streptococcus agalactiae GB00002
Subsystem of AGORA2 Streptococcus agalactiae GB00002, a genome-scale metabolic model of Streptococcus agalactiae GB00002, version 2.01. It holds 9 reactions and 7 genes.

1. geranylgeranyltranstransferase, EC 2.5.1.81
   2-trans,6-trans,10-trans-geranylgeranyl diphosphate(3-) + Isopentenyl diphosphate → all-trans-Pentaprenyl diphosphate + Diphosphate  (cytosol)
   Genes: SAG0300_RS111580
   MetaNetX MNXR71442

2. trans-pentaprenyltranstransferase, EC 2.5.1.90
   Isopentenyl diphosphate + all-trans-Pentaprenyl diphosphate → all-trans-Hexaprenyl diphosphate + Diphosphate  (cytosol)
   Genes: SAG0300_RS111580
   MetaNetX MNXR74519

3. trans-hexaprenyltranstransferase, EC 2.5.1.30
   all-trans-Hexaprenyl diphosphate + Isopentenyl diphosphate → all-trans-Heptaprenyl diphosphate + Diphosphate  (cytosol)
   Genes: SAG0300_RS111580 and unknown gene
   MetaNetX MNXR69238

4. all-trans-Heptaprenyltransferase, EC 2.5.1.90
   all-trans-Heptaprenyl diphosphate + Isopentenyl diphosphate → all-trans-Octaprenyl diphosphate + Diphosphate  (cytosol)
   MetaNetX MNXR74518

5. dimethylallyl-diphosphate:leachianone-G 2-dimethylallyltransferase
   Dimethylallyl diphosphate + Leachianone G ⇌ Diphosphate + Sophoraflavanone G  (cytosol)
   Genes: SAG0300_RS119220

6. 2-C-methyl-D-erythritol 4-phosphate cytidylyltransferase, EC 2.7.7.60
   2-C-methyl-D-erythritol 4-phosphate + CTP + H+ → 4-(cytidine 5-diphospho)-2-C-methyl-D-erythritol + Diphosphate  (cytosol)
   Genes: WP_001865311.1 or SAG0300_RS115965
   MetaNetX MNXR69431

7. 4-(cytidine 5-diphospho)-2-C-methyl-D-erythritol kinase, EC 2.7.1.148
   4-(cytidine 5-diphospho)-2-C-methyl-D-erythritol + ATP → 2-phospho-4-(cytidine 5-diphospho)-2-C-methyl-D-erythritol + ADP + H+  (cytosol)
   Genes: SAG0300_RS112880
   MetaNetX MNXR1102

8. dimethylallyl-diphosphate:naringenin 8-dimethylallyltransferase
   Dimethylallyl diphosphate + Naringenin ⇌ Flavaprenin + Diphosphate  (cytosol)
   Genes: WP_000174549.1

9. S-prenyl-L-cysteine:oxygen oxidoreductase
   H2O + O2 + Prenyl-L-cysteine → L-cysteine + Hydrogen peroxide + Prenal  (cytosol)
   Genes: WP_000438902.1

Genes: SAG0300_RS112880, SAG0300_RS111580, SAG0300_RS119220, WP_001865311.1, SAG0300_RS115965, WP_000174549.1, WP_000438902.1